Porphyrin and chlorophyll metabolism in Bifidobacteriaceae bacterium NR002
Subsystem of 2676754.3 (emmamglass/bacterialvaginosis_interactions), a genome-scale metabolic model of Bifidobacteriaceae bacterium NR002. It holds 9 reactions and 10 genes.
The model file names no subsystems; reactions are grouped by the subsystem or pathway that their identifiers have in BiGG, VMH, KEGG or MetaCyc, so a group may be only a fragment of its pathway.
Identifiers like metz:METMT2_0447 are KEGG genes, often of other species, which seem to stand in for this genome's matching genes.

1. S-adenosyl-L-methionine:precorrin-4 C11 methyltransferase (rxn03514_c), EC 2.1.1.133
   S-Adenosyl-L-methionine + Precorrin 4 <=> Precorrin 5 + S-Adenosyl-homocysteine + H+  (cytosol)
   Genes: metz:METMT2_0447

2. Precorrin-4 C11-Methyltransferase (rxn30072_c), EC 2.1.1.133
   Cobalt-precorrin 4 + S-Adenosyl-L-methionine <=> Cobalt-precorrin 5 + S-Adenosyl-homocysteine  (cytosol)
   Genes: metz:METMT2_0447

3. S-Adenosyl-L-Methionine:Cobalt-Precorrin-5B (C1)-Methyltransferase (rxn07587_c), EC 2.1.1.195
   Cobalt-precorrin 5B + S-Adenosyl-L-methionine <=> Cobalt-precorrin 6 + S-Adenosyl-homocysteine + H+  (cytosol)
   Genes: pth:PTH_0951 or fpra:CG447_11805

4. alpha-ribazole 5-phosphate phosphatase (rxn03150_c), EC 3.1.3.73
   alpha-Ribazole 5'-phosphate + H2O => alpha-Ribazole + Phosphate  (cytosol)
   Genes: cjk:jk0669

5. (S)-4-Amino-5-oxopentanoate 4,5-aminomutase (rxn38136_c), EC 5.4.3.8
   L-Glutamate1-semialdehyde <=> 5-Aminolevulinate  (cytosol)
   Genes: ckp:ckrop_1905

6. Coproporphyrinogen-Iii:S-Adenosyl-L-Methionine Oxidoreductase(Decarboxylating) (rxn32318_c), EC 1.3.98.3, 1.3.99.22
   CoproporphyrinogenIII + 2 S-Adenosyl-L-methionine <=> ProtoporphyrinogenIX + 2 5'-Deoxyadenosine + 2 CO2 + 2 L-Methionine  (cytosol)
   Genes: dfo:Dform_00671

7. Anaerobic Cobalt Chelatase (rxn37661_c), EC 4.99.1.3
   Co2+ + Sirohydrochlorin <=> Cobalt-precorrin 2 + 2 H+  (cytosol)
   Genes: kal:KALB_1452

8. Magnesium-protoporphyrin IX chelatase (rxn38539_c), EC 6.6.1.1
   Mg + Protoporphyrin + H2O + ATP <=> Mg-protoporphyrin IX + ADP + Phosphate + 3 H+  (cytosol)
   Genes: mka:MK0192 or ssan:NX02_18490

9. adenosylcobyric acid synthase (glutamine-hydrolysing) (rxn03540_c), EC 6.3.5.10
   Adenosyl cobyrinate diamide + 4 H2O + 4 ATP + 4 L-Glutamine <=> Adenosylcobyric acid + 4 ADP + 4 Phosphate + 4 L-Glutamate + 4 H+  (cytosol)
   Genes: dor:Desor_2793